Folate biosynthesis in Saccharomyces cerevisiae S288C
Subsystem of The Consensus Genome-Scale Metabolic Model of Yeast (hongzhonglu/digital_cell_course), a genome-scale metabolic model of Saccharomyces cerevisiae S288C. It holds 13 reactions and 10 genes.

- chorismate + L-glutamine -> 4-amino-4-deoxychorismate + L-glutamate in the cytoplasm. 4-amino-4-deoxychorismate synthase (EC 2.6.1.85), encoded by ABZ1 [YNR033W].
- 4-amino-4-deoxychorismate -> 4-aminobenzoate + H+ + pyruvate in the cytoplasm. 4-aminobenzoate synthase (EC 4.1.3.38), encoded by ABZ2 [YMR289W].
- 7,8-dihydropteroate + ATP + L-glutamate -> ADP + dihydrofolic acid + H+ + phosphate in the cytoplasm. dihydrofolate synthase (EC 6.3.2.12), encoded by FOL3 [YMR113W]. PMID 11731153. MetaNetX ID curated (PR #220)
- dihydrofolic acid + H+ + NADPH -> NADP(+) + THF in the cytoplasm. dihydrofolate reductase (EC 1.5.1.3), encoded by DFR1 [YOR236W].
- ATP + L-glutamate + THF <-> 5,6,7,8-tetrahydrofolyl-L-glutamic acid + ADP + H+ + phosphate in the cytoplasm. tetrahydrofolate:L-glutamate gamma-ligase (ADP-forming) (EC 6.3.2.17), encoded by RMA1 [YKL132C] or MET7 [YOR241W]. PMID 10799479, 21190580. MetaNetX ID curated (PR #220)
- 7,8-dihydroneopterin -> 2-amino-6-(hydroxymethyl)-7,8-dihydropteridin-4-ol + glycolaldehyde in the mitochondrion. dihydroneopterin aldolase (EC 2.5.1.15, 2.7.6.3, 4.1.2.25), encoded by FOL1 [YNL256W].
- 2-amino-6-(hydroxymethyl)-7,8-dihydropteridin-4-ol + ATP -> (2-amino-4-hydroxy-7,8-dihydropteridin-6-yl)methyl trihydrogen diphosphate + AMP + H+ in the mitochondrion. 2-amino-4-hydroxy-6-hydroxymethyldihydropteridine diphosphokinase (EC 2.5.1.15, 2.7.6.3, 4.1.2.25), encoded by FOL1 [YNL256W].
- (2-amino-4-hydroxy-7,8-dihydropteridin-6-yl)methyl trihydrogen diphosphate + 4-aminobenzoate -> 7,8-dihydropteroate + diphosphate in the mitochondrion. dihydropteroate synthase (EC 2.5.1.15, 2.7.6.3, 4.1.2.25), encoded by FOL1 [YNL256W]. MetaNetX ID curated (PR #220)
- 2-amino-6-(hydroxymethyl)-7,8-dihydropteridin-4-ol + 4-aminobenzoate -> 7,8-dihydropteroate + H2O in the mitochondrion. dihydropteroate synthase (EC 2.5.1.15, 2.7.6.3, 4.1.2.25), encoded by FOL1 [YNL256W]. MetaNetX ID curated (PR #220)
- GTP + H2O -> 7,8-dihydroneopterin 3'-triphosphate + formate + H+ in the cytoplasm. GTP cyclohydrolase I (EC 3.5.4.16), encoded by FOL2 [YGR267C].
- 7,8-dihydroneopterin 3'-triphosphate + 3 H2O -> 7,8-dihydroneopterin + 2 H+ + 3 phosphate in the cytoplasm. alkaline phosphatase (dihydroneopterin) (EC 3.1.3.1, 3.1.3.54, 3.1.7.6), encoded by PHO8 [YDR481C]. MetaNetX ID curated (PR #220)
- 7,8-dihydroneopterin 3'-triphosphate + H2O -> 7,8-dihydroneopterin 3'-phosphate + diphosphate + H+ in the cytoplasm. dihydroneopterin triphosphate pyrophosphatase, no gene assigned.
- 7,8-dihydroneopterin 3'-phosphate + H2O -> 7,8-dihydroneopterin + phosphate in the cytoplasm. dihydroneopterin monophosphate dephosphorylase (EC 3.6.-.-), encoded by GET3 [YDL100C]. MetaNetX ID curated (PR #220)

Genes: FOL1, ABZ1, ABZ2, PHO8, DFR1, FOL3, GET3, FOL2, RMA1, MET7